# Cardiolipin Biosynthesis CL(8:0/10:0/13:0/a-21:0) (SMP0304231)

Organism: Mus musculus
Category: Metabolite Pathway / Metabolic

## Summary
Cardiolipin (CL) is an important component of the inner mitochondrial membrane where it constitutes about 20% of the total lipid composition. It is essential for the optimal function of numerous enzymes that are involved in mitochondrial energy metabolism (Wikipedia). Cardiolipin biosynthesis occurs mainly in the mitochondria, but there also exists an alternative synthesis route for CDP-diacylglycerol that takes place in the endoplasmic reticulum. This second route may supplement this pathway. All membrane-localized enzymes are coloured dark green in the image. First, dihydroxyacetone phosphate (or glycerone phosphate) from glycolysis is used by the cytosolic enzyme glycerol-3-phosphate dehydrogenase [NAD(+)] to synthesize sn-glycerol 3-phosphate. Second, the mitochondrial outer membrane enzyme glycerol-3-phosphate acyltransferase esterifies an acyl-group to the sn-1 position of sn-glycerol 3-phosphate to form 1-acyl-sn-glycerol 3-phosphate (lysophosphatidic acid or LPA). Third, the enzyme 1-acyl-sn-glycerol-3-phosphate acyltransferase converts LPA into phosphatidic acid (PA or 1,2-diacyl-sn-glycerol 3-phosphate) by esterifying an acyl-group to the sn-2 position of the glycerol backbone. PA is then transferred to the inner mitochondrial membrane to continue cardiolipin synthesis. Fourth, magnesium-dependent phosphatidate cytidylyltransferase catalyzes the conversion of PA into CDP-diacylglycerol. Fifth, CDP-diacylglycerol--glycerol-3-phosphate 3-phosphatidyltransferase synthesizes phosphatidylglycerophosphate (PGP). Sixth, phosphatidylglycerophosphatase and protein-tyrosine phosphatase dephosphorylates PGP to form phosphatidylglycerol (PG). Last, cardiolipin synthase catalyzes the synthesis of cardiolipin by transferring a phosphatidyl group from a second CDP-diacylglycerol to PG. It requires a divalent metal cation cofactor.

## Proteins
Glycerol-3-phosphate dehydrogenase [NAD(+)], cytoplasmic (Gpd1, P13707); Glycerol-3-phosphate dehydrogenase [NAD(+)], cytoplasmic (Gpd1, Q5DTS5); 1-Acyl-sn-glycerol-3-phosphate acyltransferase epsilon (Agpat5, Q9D1E8); 1-acyl-sn-glycerol-3-phosphate acyltransferase epsilon (Agpat5, Q8CGN6); Phosphatidate cytidylyltransferase 2 (Cds2, Q99L43); Phosphatidate cytidylyltransferase 2 (Cds2, Q6NSU1); CDP-diacylglycerol--glycerol-3-phosphate 3-phosphatidyltransferase, mitochondrial (Pgs1, Q8BHF7); CDP-diacylglycerol--glycerol-3-phosphate 3-phosphatidyltransferase, mitochondrial (Pgs1, Q8R4R7); Phosphatidylglycerophosphatase and protein-tyrosine phosphatase 1 (Ptpmt1, Q66GT5); Phosphatidylglycerophosphatase and protein-tyrosine phosphatase 1 (Ptpmt1, Q9D622); Glycerol-3-phosphate acyltransferase; Cardiolipin synthase

## Genes in the diagram
Gpam, Crls1

## Metabolites
Coenzyme A; Cytidine monophosphate; Cytidine triphosphate; Decanoyl-CoA; Dihydroxyacetone phosphate; Glycerol 3-phosphate; Hydrogen Ion; LysoPA(8:0/0:0); NAD; NADH; Octanoyl-CoA; PA(8:0/10:0); PG(16:0/16:0); Phosphate; Pyrophosphate; Water

## Reactions among these elements
1. Dihydroxyacetone phosphate + NADH => Glycerol 3-phosphate + NAD; catalysed by Glycerol-3-phosphate dehydrogenase [NAD(+)], cytoplasmic (Gpd1)
2. Octanoyl-CoA + Glycerol 3-phosphate => Coenzyme A + LysoPA(8:0/0:0); catalysed by Glycerol-3-phosphate acyltransferase (Gpam)

## References
PMID 3027100, PMID 3755721, PMID 3015943, PMID 1721057, PMID 16682971, PMID 16141072